Cardiolipin Biosynthesis CL(18:1(11Z)/18:1(9Z)/22:5(7Z,10Z,13Z,16Z,19Z)/18:2(9Z,12Z)) (SMP0028657, PW029534)

Organism: Homo sapiens
Category: Metabolic

Description
Cardiolipin (CL) is an important component of the inner mitochondrial membrane where it constitutes about 20% of the total lipid composition. It is essential for the optimal function of numerous enzymes that are involved in mitochondrial energy metabolism. (Wikipedia) Cardiolipin biosynthesis occurs mainly in the mitochondria, but there also exists an alternative synthesis route for CDP-diacylglycerol that takes place in the endoplasmic reticulum. This second route may supplement this pathway. All membrane-localized enzymes are coloured dark green in the image. First, dihydroxyacetone phosphate (or glycerone phosphate) from glycolysis is used by the cytosolic enzyme glycerol-3-phosphate dehydrogenase [NAD(+)] to synthesize sn-glycerol 3-phosphate. Second, the mitochondrial outer membrane enzyme glycerol-3-phosphate acyltransferase esterifies an acyl-group to the sn-1 position of sn-glycerol 3-phosphate to form 1-acyl-sn-glycerol 3-phosphate (lysophosphatidic acid or LPA). Third, the enzyme 1-acyl-sn-glycerol-3-phosphate acyltransferase converts LPA into phosphatidic acid (PA or 1,2-diacyl-sn-glycerol 3-phosphate) by esterifying an acyl-group to the sn-2 position of the glycerol backbone. PA is then transferred to the inner mitochondrial membrane to continue cardiolipin synthesis. Fourth, magnesium-dependent phosphatidate cytidylyltransferase catalyzes the conversion of PA into CDP-diacylglycerol. Fifth, CDP-diacylglycerol--glycerol-3-phosphate 3-phosphatidyltransferase synthesizes phosphatidylglycerophosphate (PGP). Sixth, phosphatidylglycerophosphatase and protein-tyrosine phosphatase dephosphorylates PGP to form phosphatidylglycerol (PG). Last, cardiolipin synthase catalyzes the synthesis of cardiolipin by transferring a phosphatidyl group from a second CDP-diacylglycerol to PG. It requires a divalent metal cation cofactor.

Proteins
Phosphatidate cytidylyltransferase 2 (CDS2, O95674); Cardiolipin synthase (CRLS1, Q9UJA2); CDP-diacylglycerol--glycerol-3-phosphate 3-phosphatidyltransferase, mitochondrial (PGS1, Q32NB8); Glycerol-3-phosphate acyltransferase 1, mitochondrial (GPAM, Q9HCL2); Glycerol-3-phosphate dehydrogenase [NAD(+)], cytoplasmic (GPD1, P21695); Phosphatidylglycerophosphatase and protein-tyrosine phosphatase 1 (PTPMT1, Q8WUK0); 1-acyl-sn-glycerol-3-phosphate acyltransferase epsilon (AGPAT5, Q9NUQ2)

Metabolites
CDP-DG(18:1(11Z)/18:1(9Z)); CDP-DG(22:5(7Z,10Z,13Z,16Z,19Z)/18:2(9Z,12Z)); CL(18:1(11Z)/18:1(9Z)/22:5(7Z,10Z,13Z,16Z,19Z)/18:2(9Z,12Z)); Coenzyme A; Cytidine monophosphate; Cytidine triphosphate; Dihydroxyacetone phosphate; Glycerol 3-phosphate; Hydrogen Ion; LPA(18:1(11Z)/0:0); NAD; NADH; Oleoyl-CoA; PA(18:1(11Z)/18:1(9Z)); PG(18:1(11Z)/18:1(9Z)); PGP(18:1(11Z)/18:1(9Z)); Phosphate; Pyrophosphate; Water; cis-Vaccenoyl-CoA

Reactions and transport
1. NADH + Dihydroxyacetone phosphate + Hydrogen Ion => NAD + Glycerol 3-phosphate; catalyst: Glycerol-3-phosphate dehydrogenase [NAD(+)], cytoplasmic (GPD1)
2. Glycerol 3-phosphate + cis-Vaccenoyl-CoA => Coenzyme A + LPA(18:1(11Z)/0:0); catalyst: Glycerol-3-phosphate acyltransferase 1, mitochondrial (GPAM)
3. Oleoyl-CoA + LPA(18:1(11Z)/0:0) => Coenzyme A + PA(18:1(11Z)/18:1(9Z)); catalyst: 1-acyl-sn-glycerol-3-phosphate acyltransferase epsilon (AGPAT5)
4. Cytidine triphosphate + PA(18:1(11Z)/18:1(9Z)) => CDP-DG(18:1(11Z)/18:1(9Z)) + Pyrophosphate; catalyst: Phosphatidate cytidylyltransferase 2 (CDS2); EC 2.7.7.41
5. CDP-DG(18:1(11Z)/18:1(9Z)) + Glycerol 3-phosphate => Cytidine monophosphate + PGP(18:1(11Z)/18:1(9Z)); catalyst: CDP-diacylglycerol--glycerol-3-phosphate 3-phosphatidyltransferase, mitochondrial (PGS1); EC 2.7.8.5
6. PGP(18:1(11Z)/18:1(9Z)) + Water => PG(18:1(11Z)/18:1(9Z)) + Phosphate; catalyst: Phosphatidylglycerophosphatase and protein-tyrosine phosphatase 1 (PTPMT1)
7. CDP-DG(22:5(7Z,10Z,13Z,16Z,19Z)/18:2(9Z,12Z)) + PG(18:1(11Z)/18:1(9Z)) => Cytidine monophosphate + CL(18:1(11Z)/18:1(9Z)/22:5(7Z,10Z,13Z,16Z,19Z)/18:2(9Z,12Z)); catalyst: Cardiolipin synthase (CRLS1)

Linked pathways
Glycolysis via Dihydroxyacetone phosphate

References
PMID 16678169, PMID 21173190, PMID 22409430, PMID 18238778, PMID 16460752, PMID 24549054, PMID 7772607, PMID 14702039, PMID 17974005